L_lactis_310 (DriesClose/Validation-PaRMMoSaHN): L-ascorbate biosynthesis IV (animals, D-glucuronate pathway)
Organism: an organism or community that the file does not name
5 reactions.

reaction | equation | compartment | EC | gene rule | PMID
rxn01107_c0: D-Glucono-1,5-lactone lactonohydrolase | H2O + Gluconolactone => H+ + GLCN | cytosol | 3.1.1.17 | - | -
rxn01829_c0: L-Arabinono-1,5-lactone lactonohydrolase | H2O + L-Arabinono-1,5-lactone => H+ + L-Arabinonate | cytosol | 3.1.1.17 | - | -
rxn02100_c0: L-Gulono-1,4-lactone lactonohydrolase | H2O + L-Gulonolactone <=> H+ + Gulonate | cytosol | 3.1.1.17 | - | -
rxn02663_c0: epsilon-Caprolactone lactonohydrolase | H2O + 2-Oxepanone => H+ + 6-Hydroxyhexanoate | cytosol | 3.1.1.17 | - | -
rxn03275_c0: L-Dehydroascorbate lactonohydrolase | H2O + Dehydroascorbate => 2,3-Dioxo-L-gulonate | cytosol | 3.1.1.17 | - | -